A KEGG organism pathway
Organism: Chlamydia trachomatis A/363 (Prokaryotes > Bacteria > Chlamydiota > Chlamydia)
Derived from the reference map by orthology, which does not show that the pathway is active here.

[Interactions and regulation (reference wiring, genes placed by orthology)]
D-Glucose 6-phosphate is linked to A363_00586 [uhpC] (relation type not given).
Acetoacetate is linked to A363_00502 [atoS] (relation type not given).
A363_00502 [atoS] activates A363_00503 [atoC] by phosphorylation.

[Genes]
A363_00888: serine endoprotease [K04771; EC 3.4.21.107]
A363_00065: RNA polymerase sigma factor sigma-28 [K02405]
A363_00267: chromosomal replication initiation protein [K02313]
A363_00292: chromosomal replication initiation protein [K02313]
A363_00586: regulatory protein UhpC [K07783]
A363_00502: sensory histidine kinase AtoS [K07710; EC 2.7.13.3]
A363_00503: acetoacetate metabolism regulatory protein AtoC [K07714]
A363_00654: RNA polymerase factor sigma-54 [K03092]
A363_00014: cytochrome bd-II oxidase subunit 1 [K00425; EC 7.1.1.7]
A363_00015: cytochrome bd-II oxidase subunit 2 [K00426; EC 7.1.1.7]

This pathway is Two-component system - Chlamydia trachomatis A/363.
KEGG pathway ctrq02020
Class: Environmental Information Processing > Signal transduction

Two-component signal transduction systems enable bacteria to sense, respond, and adapt to changes in their environment or in their intracellular state. Each two-component system consists of a sensor protein-histidine kinase (HK) and a response regulator (RR). In the prototypical two-component pathway, the sensor HK phosphorylates its own conserved His residue in response to a signal(s) in the environment. Subsequently, the phosphoryl group of HK is transferred onto a specific Asp residue on the RR. The activated RR can then effect changes in cellular physiology, often by regulating gene expression. Two-component pathways thus often enable cells to sense and respond to stimuli by inducing changes in transcription.
